HepG2model_modified (SysBioChalmers/EnzymeConstrained_humanModels), a genome-scale metabolic model of an organism or community that the file does not name: subsystems with one or two reactions

Nitrogen metabolism
- CO2 + H2O <=> carbonate in the extracellular. HMR_5407 (EC 4.2.1.1), encoded by CA9 or CA14 or NAE1 or CA5B or CA5A or CA13.

Fatty acid desaturation (odd-chain)
- H+ + heptadecanoyl-CoA + NADPH + O2 => (10Z)-heptadecenoyl-CoA + 2 H2O + NADP+ in the cytosol. Stearoyl Coenzyme A 9-Desaturase (EC 1.14.19.1), encoded by SCD.
- H+ + heptadecanoyl-CoA + NADPH + O2 => 9-heptadecenoyl-CoA + 2 H2O + NADP+ in the cytosol. Stearoyl Coenzyme A 9-Desaturase (EC 1.14.19.1), encoded by SCD.

Ascorbate and aldarate metabolism
- dehydroascorbic acid + H+ + NADPH => ascorbate + NADP+ in the cytosol. HMR_6396, encoded by GLRX2 or GLRX.

Transport, Golgi to lysosome
- L-serine [Golgi apparatus] <=> L-serine [lysosome]. HMR 7432, no gene assigned.

Artificial reactions
- NADP+ [cytosol] + NADPH [nucleus] <=> NADP+ [nucleus] + NADPH [cytosol]. HMR_9725, no gene assigned.